A KEGG organism pathway
Organism: Acetobacterium woodii (Prokaryotes > Bacteria > Clostridia > Acetobacterium) (part 2 of 6)
Genes are placed on KEGG's reference pathway by orthology. The organism may not use every step.

[Reaction sequence 11]
Step 2: 4-Phospho-L-aspartate <=> L-Aspartate 4-semialdehyde. L-Aspartate 4-semialdehyde + Orthophosphate + NADP+ <=> 4-Phospho-L-aspartate + NADPH + H+ (R02291, EC 1.2.1.11). Catalysed by aspartate-semialdehyde dehydrogenase: asd (Awo_c18800).
Step 3: L-Aspartate 4-semialdehyde <=> L-Homoserine. L-Homoserine + NAD+ <=> L-Aspartate 4-semialdehyde + NADH + H+ (R01773, EC 1.1.1.3). Catalysed by homoserine dehydrogenase: hom (Awo_c02810). Alternatively: L-Homoserine + NADP+ <=> L-Aspartate 4-semialdehyde + NADPH + H+ (R01775, EC 1.1.1.3). Catalysed by homoserine dehydrogenase: hom.
Step 4: L-Homoserine <=> O-Phospho-L-homoserine. ATP + L-Homoserine <=> ADP + O-Phospho-L-homoserine (R01771, EC 2.7.1.39). Catalysed by homoserine kinase: thrB (Awo_c02790).
Step 5: O-Phospho-L-homoserine <=> L-Threonine. O-Phospho-L-homoserine + H2O <=> L-Threonine + Orthophosphate (R01466, EC 4.2.3.1). Catalysed by threonine synthase: thrC (Awo_c02800).

[Reaction sequence 12]
Step 1: L-Glutamate <=> N-Acetyl-L-glutamate. Acetyl-CoA + L-Glutamate <=> CoA + N-Acetyl-L-glutamate (R00259, EC 2.3.1.1). Catalysed by glutamate N-acetyltransferase / amino-acid N-acetyltransferase: argJ (Awo_c13560).
Step 2: N-Acetyl-L-glutamate <=> N-Acetyl-L-glutamate 5-phosphate. ATP + N-Acetyl-L-glutamate <=> ADP + N-Acetyl-L-glutamate 5-phosphate (R02649, EC 2.7.2.8). Catalysed by acetylglutamate kinase: argB (Awo_c13570).
Step 3: N-Acetyl-L-glutamate 5-phosphate <=> N-Acetyl-L-glutamate 5-semialdehyde. N-Acetyl-L-glutamate 5-semialdehyde + Orthophosphate + NADP+ <=> N-Acetyl-L-glutamate 5-phosphate + NADPH + H+ (R03443, EC 1.2.1.38). Catalysed by N-acetyl-gamma-glutamyl-phosphate reductase: argC (Awo_c13550).
Step 4: N-Acetyl-L-glutamate 5-semialdehyde <=> N-Acetylornithine. N-Acetylornithine + 2-Oxoglutarate <=> N-Acetyl-L-glutamate 5-semialdehyde + L-Glutamate (R02283, EC 2.6.1.11). Catalysed by acetylornithine/N-succinyldiaminopimelate aminotransferase: gabT1 (Awo_c12080), argD1 (Awo_c13580), argD2 (Awo_c17340).
Step 5: N-Acetylornithine <=> L-Ornithine. N-Acetylornithine + L-Glutamate <=> L-Ornithine + N-Acetyl-L-glutamate (R02282, EC 2.3.1.35). Catalysed by glutamate N-acetyltransferase / amino-acid N-acetyltransferase: argJ.

[Reaction sequence 13]
Step 1: IMP <=> Xanthosine 5'-phosphate. IMP + NAD+ + H2O <=> Xanthosine 5'-phosphate + NADH + H+ (R01130, EC 1.1.1.205). Catalysed by IMP dehydrogenase: guaB1 (Awo_c01300), guaB2 (Awo_c29590).
Step 2: Xanthosine 5'-phosphate <=> GMP. ATP + Xanthosine 5'-phosphate + Ammonia <=> AMP + Diphosphate + GMP (R01230, EC 6.3.5.2). Catalysed by GMP synthase (glutamine-hydrolysing): guaA1 (Awo_c23070), guaA2 (Awo_c29580). Alternatively: ATP + Xanthosine 5'-phosphate + L-Glutamine + H2O <=> AMP + Diphosphate + GMP + L-Glutamate (R01231, EC 6.3.5.2). Catalysed by GMP synthase (glutamine-hydrolysing): guaA1, guaA2.
Step 3: GMP <=> GDP. ATP + GMP <=> ADP + GDP (R00332, EC 2.7.4.8). Catalysed by guanylate kinase: gmk (Awo_c21650).
Step 4: GDP <=> GTP. ATP + GDP <=> ADP + GTP (R00330, EC 2.7.4.6). Catalysed by nucleoside-diphosphate kinase: ndk (Awo_c15120).

[Reaction sequence 14]
Step 1: UMP <=> UDP. ATP + UMP <=> ADP + UDP (R00158, EC 2.7.4.22). Catalysed by uridylate kinase: pyrH (Awo_c19410).
Step 2: UDP <=> UTP. ATP + UDP <=> ADP + UTP (R00156, EC 2.7.4.6). Catalysed by nucleoside-diphosphate kinase: ndk.
Step 3: UTP <=> CTP. ATP + UTP + Ammonia <=> ADP + Orthophosphate + CTP (R00571, EC 6.3.4.2). Catalysed by CTP synthase: pyrG (Awo_c29740). Alternatively: ATP + UTP + L-Glutamine + H2O <=> ADP + Orthophosphate + CTP + L-Glutamate (R00573, EC 6.3.4.2). Catalysed by CTP synthase: pyrG.
Step 4: CTP <=> CDP. ATP + CDP <=> ADP + CTP (R00570, EC 2.7.4.6). Catalysed by nucleoside-diphosphate kinase: ndk.

[Reaction sequence 15]
Step 1: Oxaloacetate + Acetyl-CoA <=> Citrate. Citrate + CoA <=> Acetyl-CoA + H2O + Oxaloacetate (R00351, EC 2.3.3.5). Catalysed by 2-methylcitrate synthase: Awo_c19610.
Step 2: Citrate <=> Isocitrate. Citrate <=> cis-Aconitate + H2O (R01325, EC 4.2.1.3). Catalysed by aconitate hydratase A / 2-methylisocitrate dehydratase: acnA (Awo_c03540). Then: Isocitrate <=> cis-Aconitate + H2O (R01900, EC 4.2.1.3). Catalysed by aconitate hydratase A / 2-methylisocitrate dehydratase: acnA. Alternatively: Citrate <=> Isocitrate (R01324, EC 4.2.1.3). Catalysed by aconitate hydratase A / 2-methylisocitrate dehydratase: acnA.
Step 3: Isocitrate <=> 2-Oxoglutarate. Isocitrate + NAD+ <=> 2-Oxoglutarate + CO2 + NADH + H+ (R00709, EC 1.1.1.41). Catalysed by isocitrate dehydrogenase (NAD+): icd (Awo_c24380).

[Reaction sequence 16]
Step 1: L-Aspartate <=> Iminoaspartate. L-Aspartate + Oxygen <=> Iminoaspartate + Hydrogen peroxide (R00481, EC 1.4.3.16). Catalysed by L-aspartate oxidase: frd (Awo_c27630).
Step 2: Iminoaspartate <=> Quinolinate. Quinolinate + 2 H2O + Orthophosphate <=> Iminoaspartate + Glycerone phosphate (R04292, EC 2.5.1.72). Catalysed by quinolinate synthase: nadA (Awo_c27640).
Step 3: Quinolinate <=> Nicotinate D-ribonucleotide. Nicotinate D-ribonucleotide + Diphosphate + CO2 <=> Quinolinate + 5-Phospho-alpha-D-ribose 1-diphosphate (R03348, EC 2.4.2.19). Catalysed by nicotinate-nucleotide pyrophosphorylase (carboxylating): nadC (Awo_c27620).
Step 4: Nicotinate D-ribonucleotide <=> Deamino-NAD+. ATP + Nicotinate D-ribonucleotide <=> Diphosphate + Deamino-NAD+ (R03005, EC 2.7.7.18). Catalysed by nicotinate-nucleotide adenylyltransferase: nadD (Awo_c19990).
Step 5: Deamino-NAD+ <=> NAD+. ATP + Deamino-NAD+ + L-Glutamine + H2O <=> AMP + Diphosphate + NAD+ + L-Glutamate (R00257, EC 6.3.5.1). Catalysed by NAD+ synthase (glutamine-hydrolysing): nadE (Awo_c29730).

[Reaction sequence 17]
Step 1: Pantothenate <=> D-4'-Phosphopantothenate. ATP + Pantothenate <=> ADP + D-4'-Phosphopantothenate (R03018, EC 2.7.1.33). Catalysed by type III pantothenate kinase: coaX (Awo_c29800).
Step 2: D-4'-Phosphopantothenate <=> (R)-4'-Phosphopantothenoyl-L-cysteine. CTP + D-4'-Phosphopantothenate + L-Cysteine <=> CMP + Diphosphate + (R)-4'-Phosphopantothenoyl-L-cysteine (R04231, EC 6.3.2.5). Catalysed by phosphopantothenoylcysteine decarboxylase / phosphopantothenate---cysteine ligase: coaBC1 (Awo_c13860).
Step 3: (R)-4'-Phosphopantothenoyl-L-cysteine <=> Pantetheine 4'-phosphate. (R)-4'-Phosphopantothenoyl-L-cysteine <=> Pantetheine 4'-phosphate + CO2 (R03269, EC 4.1.1.36). Catalysed by phosphopantothenoylcysteine decarboxylase / phosphopantothenate---cysteine ligase: coaBC1.
Step 4: Pantetheine 4'-phosphate <=> Dephospho-CoA. ATP + Pantetheine 4'-phosphate <=> Diphosphate + Dephospho-CoA (R03035, EC 2.7.7.3). Catalysed by pantetheine-phosphate adenylyltransferase: coaD (Awo_c21490).
Step 5: Dephospho-CoA <=> CoA. ATP + Dephospho-CoA <=> ADP + CoA (R00130, EC 2.7.1.24). Catalysed by dephospho-CoA kinase: coaE (Awo_c21350).

[Reaction sequence 18]
Step 1: IMP <=> N6-(1,2-Dicarboxyethyl)-AMP. GTP + IMP + L-Aspartate <=> GDP + Orthophosphate + N6-(1,2-Dicarboxyethyl)-AMP (R01135, EC 6.3.4.4). Catalysed by adenylosuccinate synthase: purA (Awo_c01940).
Step 2: N6-(1,2-Dicarboxyethyl)-AMP <=> AMP. N6-(1,2-Dicarboxyethyl)-AMP <=> Fumarate + AMP (R01083, EC 4.3.2.2). Catalysed by adenylosuccinate lyase: purB (Awo_c19590).
Step 3: AMP <=> ADP. ATP + AMP <=> 2 ADP (R00127, EC 2.7.4.3). Catalysed by adenylate kinase: adk (Awo_c28430).
Step 4: ADP <=> ATP. ATP + NDP <=> ADP + Nucleoside triphosphate (R00331, EC 2.7.4.6). Catalysed by nucleoside-diphosphate kinase: ndk.

[Reaction sequence 19]
Step 1: L-Arginine <=> Agmatine. L-Arginine <=> Agmatine + CO2 (R00566, EC 4.1.1.19). Catalysed by arginine decarboxylase: speA (Awo_c05330).
Step 2: Agmatine <=> Putrescine. Agmatine + H2O <=> Putrescine + Urea (R01157, EC 3.5.3.11). Catalysed by agmatinase: speB (Awo_c05350).
Step 3: New starting compound: S-Adenosyl-L-methionine <=> S-Adenosylmethioninamine. S-Adenosyl-L-methionine + H+ <=> S-Adenosylmethioninamine + CO2 (R00178, EC 4.1.1.50). Catalysed by S-adenosylmethionine decarboxylase: speD (Awo_c05320).
Step 4: S-Adenosylmethioninamine + Putrescine <=> Spermidine. S-Adenosylmethioninamine + Putrescine <=> 5'-Methylthioadenosine + Spermidine (R01920, EC 2.5.1.16). Catalysed by spermidine synthase: speE (Awo_c05340).

[Reaction sequence 20]
Step 1: Glycine + Lipoylprotein <=> [Protein]-S8-aminomethyldihydrolipoyllysine + CO2 (R03425, EC 1.4.4.2). Catalysed by glycine cleavage system P protein (glycine dehydrogenase) subunit 1: gcvPA (Awo_c32790); glycine cleavage system P protein (glycine dehydrogenase) subunit 2: gcvPB (Awo_c32780).
Step 2: [Protein]-S8-aminomethyldihydrolipoyllysine + Tetrahydrofolate <=> Dihydrolipoylprotein + 5,10-Methylenetetrahydrofolate + Ammonia (R04125, EC 2.1.2.10). Catalysed by glycine cleavage system T protein (aminomethyltransferase): gcvT (Awo_c32800).
Step 3: Dihydrolipoylprotein <=> Lipoylprotein. Dihydrolipoylprotein + NAD+ <=> Lipoylprotein + NADH + H+ (R03815, EC 1.8.1.4). Catalysed by dihydrolipoyl dehydrogenase: acoL1 (Awo_c01690), lpdA1 (Awo_c09320), lpdA2 (Awo_c12540), pdhD (Awo_c23400), acoL2 (Awo_c29400).
Step 4: From the substrate of step 2: Glycine + Tetrahydrofolate <=> Ammonia + 5,10-Methylenetetrahydrofolate. Glycine + Tetrahydrofolate + NAD+ <=> 5,10-Methylenetetrahydrofolate + Ammonia + CO2 + NADH + H+ (R01221, EC 1.4.1.27). Catalysed by glycine cleavage system P protein (glycine dehydrogenase) subunit 1: gcvPA; glycine cleavage system P protein (glycine dehydrogenase) subunit 2: gcvPB; dihydrolipoyl dehydrogenase: acoL1, lpdA1, lpdA2, pdhD, acoL2; glycine cleavage system T protein (aminomethyltransferase): gcvT; glycine cleavage system H protein: gcvH1 (Awo_c09330), gcvH2 (Awo_c22560), gcvH3 (Awo_c32810).

[Reaction sequence 21]
Step 1: 3-Methyl-2-oxobutanoic acid + Acetyl-CoA <=> alpha-Isopropylmalate. alpha-Isopropylmalate + CoA <=> Acetyl-CoA + 3-Methyl-2-oxobutanoic acid + H2O (R01213, EC 2.3.3.13). Catalysed by 2-isopropylmalate synthase: leuA1 (Awo_c03790), leuA2 (Awo_c13940), leuA3 (Awo_c13950).
Step 2: alpha-Isopropylmalate => (2R,3S)-3-Isopropylmalate. alpha-Isopropylmalate <=> 2-Isopropylmaleate + H2O (R03968, EC 4.2.1.33). Catalysed by 3-isopropylmalate/(R)-2-methylmalate dehydratase large subunit: leuC1 (Awo_c02850), leuC2 (Awo_c13960); 3-isopropylmalate/(R)-2-methylmalate dehydratase small subunit: leuD1 (Awo_c02860), leuD2 (Awo_c13970). Then: (2R,3S)-3-Isopropylmalate <=> 2-Isopropylmaleate + H2O (R04001, EC 4.2.1.33). Catalysed by 3-isopropylmalate/(R)-2-methylmalate dehydratase large subunit: leuC1, leuC2; 3-isopropylmalate/(R)-2-methylmalate dehydratase small subunit: leuD1, leuD2.
Step 3: (2R,3S)-3-Isopropylmalate <=> 4-Methyl-2-oxopentanoate. (2R,3S)-3-Isopropylmalate + NAD+ <=> (2S)-2-Isopropyl-3-oxosuccinate + NADH + H+ (R04426, EC 1.1.1.85). Catalysed by 3-isopropylmalate dehydrogenase: leuB (Awo_c13980). Then: 4-Methyl-2-oxopentanoate + CO2 <=> (2S)-2-Isopropyl-3-oxosuccinate (R01652). Non-enzymatic.

[Reaction sequence 22 (genes listed for only part of it)]
Step 1: Acetyl-CoA <=> Malonyl-CoA. ATP + Acetyl-CoA + HCO3- <=> ADP + Orthophosphate + Malonyl-CoA (R00742, EC 6.4.1.2). Catalysed by acetyl-CoA carboxylase, biotin carboxylase subunit: accC (Awo_c19130); acetyl-CoA carboxylase carboxyl transferase subunit alpha: accA (Awo_c19110); acetyl-CoA carboxylase carboxyl transferase subunit beta: accD (Awo_c19120); acetyl-CoA carboxylase biotin carboxyl carrier protein: accB (Awo_c19150).
Step 2: Malonyl-CoA <=> Malonyl-[acyl-carrier protein]. Malonyl-CoA + Acyl-carrier protein <=> CoA + Malonyl-[acyl-carrier protein] (R01626, EC 2.3.1.39). Catalysed by [acyl-carrier-protein] S-malonyltransferase: fabD (Awo_c19180).
Step 3: From the substrate of step 1: Acetyl-CoA <=> Acetyl-[acyl-carrier protein]. Reaction R01624. No gene is listed for this step.
Step 4: Acetyl-[acyl-carrier protein] + Malonyl-[acyl-carrier protein] <=> Acetoacetyl-[acp]. Reaction R04355 (fabF), as in step 1 of reaction sequence 1.
* Alternative to steps 3-4: Acetyl-CoA + Malonyl-[acyl-carrier protein] <=> Acetoacetyl-[acp]. Acetyl-CoA + Malonyl-[acyl-carrier protein] <=> Acetoacetyl-[acp] + CoA + CO2 (R10707, EC 2.3.1.180). Catalysed by 3-oxoacyl-[acyl-carrier-protein] synthase III: fabH (Awo_c19210).

[Reaction sequence 23 (genes listed for only part of it)]
Step 1: Pyruvate + Thiamin diphosphate => 2-(alpha-Hydroxyethyl)thiamine diphosphate. Pyruvate + Thiamin diphosphate <=> 2-(alpha-Hydroxyethyl)thiamine diphosphate + CO2 (R00014, EC 2.2.1.6). Catalysed by acetolactate synthase I/II/III large subunit: ilvB1, ilvB2; acetolactate synthase I/III small subunit: ilvH.
Step 2: 2-(alpha-Hydroxyethyl)thiamine diphosphate + Enzyme N6-(lipoyl)lysine => [Dihydrolipoyllysine-residue acetyltransferase] S-acetyldihydrolipoyllysine + Thiamin diphosphate. Reaction R03270. No gene is listed for this step.
Step 3: [Dihydrolipoyllysine-residue acetyltransferase] S-acetyldihydrolipoyllysine => Acetyl-CoA + Enzyme N6-(dihydrolipoyl)lysine. Acetyl-CoA + Enzyme N6-(dihydrolipoyl)lysine <=> CoA + [Dihydrolipoyllysine-residue acetyltransferase] S-acetyldihydrolipoyllysine (R02569, EC 2.3.1.12). Catalysed by pyruvate dehydrogenase E2 component (dihydrolipoyllysine-residue acetyltransferase): acoC1 (Awo_c01700), pdhC1 (Awo_c12530), pdhC2 (Awo_c23410), acoC2 (Awo_c29410), pdhC3 (Awo_c29600).
* Alternative to steps 1-3: Pyruvate <=> Acetyl-CoA. Pyruvate + CoA + NAD+ <=> Acetyl-CoA + CO2 + NADH + H+ (R00209, EC 1.2.1.104). Catalysed by dihydrolipoyl dehydrogenase: acoL1, lpdA1, lpdA2, pdhD, acoL2; pyruvate dehydrogenase E2 component (dihydrolipoyllysine-residue acetyltransferase): acoC1, pdhC1, pdhC2, acoC2, pdhC3. Alternatively: 2 Reduced ferredoxin + Acetyl-CoA + CO2 + 2 H+ <=> 2 Oxidized ferredoxin + Pyruvate + CoA (R01196, EC 1.2.7.1, 1.2.7.11). Catalysed by 2-oxoglutarate/2-oxoacid ferredoxin oxidoreductase subunit alpha: porA (Awo_c06210); 2-oxoglutarate/2-oxoacid ferredoxin oxidoreductase subunit beta: porB (Awo_c06200); pyruvate-ferredoxin/flavodoxin oxidoreductase: nifJ (Awo_c24330). Alternatively: Pyruvate + CoA + Oxidized flavodoxin <=> Acetyl-CoA + CO2 + Reduced flavodoxin (R10866, EC 1.2.8.1). Catalysed by pyruvate-ferredoxin/flavodoxin oxidoreductase: nifJ.
Step 4: Enzyme N6-(dihydrolipoyl)lysine <=> Enzyme N6-(lipoyl)lysine. Enzyme N6-(dihydrolipoyl)lysine + NAD+ <=> Enzyme N6-(lipoyl)lysine + NADH + H+ (R07618, EC 1.8.1.4). Catalysed by dihydrolipoyl dehydrogenase: acoL1, lpdA1, lpdA2, pdhD, acoL2.

[Reaction sequence 24]
Step 1: D-Glucose 1-phosphate <=> dTDP-glucose. dTTP + D-Glucose 1-phosphate <=> Diphosphate + dTDP-glucose (R02328, EC 2.7.7.24). Catalysed by glucose-1-phosphate thymidylyltransferase: rfbA (Awo_c02300).
Step 2: dTDP-glucose <=> dTDP-4-oxo-6-deoxy-D-glucose. dTDP-glucose <=> dTDP-4-oxo-6-deoxy-D-glucose + H2O (R06513, EC 4.2.1.46). Catalysed by dTDP-glucose 4,6-dehydratase: rfbB1 (Awo_c02320).
Step 3: dTDP-4-oxo-6-deoxy-D-glucose <=> dTDP-4-dehydro-beta-L-rhamnose (R06514, EC 5.1.3.13). Catalysed by dTDP-4-dehydrorhamnose 3,5-epimerase: rfbC (Awo_c02310).
Step 4: dTDP-4-dehydro-beta-L-rhamnose <=> dTDP-L-rhamnose. dTDP-L-rhamnose + NADP+ <=> dTDP-4-dehydro-beta-L-rhamnose + NADPH + H+ (R02777, EC 1.1.1.133). Catalysed by dTDP-4-dehydrorhamnose reductase: rfbD (Awo_c02290).

[Reaction sequence 25 (genes listed for only part of it)]
Step 1: D-Glucose 1-phosphate <=> UDP-glucose. UTP + D-Glucose 1-phosphate <=> Diphosphate + UDP-glucose (R00289, EC 2.7.7.9). Catalysed by UTP--glucose-1-phosphate uridylyltransferase: galU (Awo_c02260).
Step 2: UDP-glucose <=> Amylose. Reaction R00292. No gene is listed for this step.
Step 3: From the substrate of step 1: D-Glucose 1-phosphate <=> ADP-glucose. ATP + D-Glucose 1-phosphate <=> Diphosphate + ADP-glucose (R00948, EC 2.7.7.27). Catalysed by glucose-1-phosphate adenylyltransferase: glgD (Awo_c03480), glgC (Awo_c03490).
Step 4: ADP-glucose <=> Amylose. ADP-glucose + Amylose <=> ADP + Amylose (R02421, EC 2.4.1.21). Catalysed by starch synthase: glgA (Awo_c03470).
Step 5: Amylose <=> Starch (R02110, EC 2.4.1.18). Catalysed by 1,4-alpha-glucan branching enzyme: glgB (Awo_c03510).

[Reaction sequence 26]
Step 1: 5-(2-Hydroxyethyl)-4-methylthiazole <=> 4-Methyl-5-(2-phosphooxyethyl)thiazole. ATP + 5-(2-Hydroxyethyl)-4-methylthiazole <=> ADP + 4-Methyl-5-(2-phosphooxyethyl)thiazole (R04448, EC 2.7.1.50). Catalysed by hydroxyethylthiazole kinase: thiM (Awo_c05120).
Step 2: New starting compound: 4-Amino-5-hydroxymethyl-2-methylpyrimidine <=> 4-Amino-2-methyl-5-(phosphooxymethyl)pyrimidine. ATP + 4-Amino-5-hydroxymethyl-2-methylpyrimidine <=> ADP + 4-Amino-2-methyl-5-(phosphooxymethyl)pyrimidine (R03471, EC 2.7.1.49). Catalysed by hydroxymethylpyrimidine/phosphomethylpyrimidine kinase: thiD (Awo_c05150).
Step 3: 4-Amino-2-methyl-5-(phosphooxymethyl)pyrimidine <=> 4-Amino-5-hydroxymethyl-2-methylpyrimidine diphosphate. ATP + 4-Amino-2-methyl-5-(phosphooxymethyl)pyrimidine <=> ADP + 4-Amino-5-hydroxymethyl-2-methylpyrimidine diphosphate (R04509, EC 2.7.4.7). Catalysed by hydroxymethylpyrimidine/phosphomethylpyrimidine kinase: thiD.
Step 4: 4-Amino-5-hydroxymethyl-2-methylpyrimidine diphosphate + 4-Methyl-5-(2-phosphooxyethyl)thiazole <=> Thiamin monophosphate. 4-Amino-5-hydroxymethyl-2-methylpyrimidine diphosphate + 4-Methyl-5-(2-phosphooxyethyl)thiazole <=> Diphosphate + Thiamin monophosphate (R03223, EC 2.5.1.3). Catalysed by thiamine-phosphate pyrophosphorylase: thiE1 (Awo_c00530), thiE2 (Awo_c05130).

[Reaction sequence 27]
Step 1: L-Glutamate <=> L-Glutamyl 5-phosphate. ATP + L-Glutamate <=> ADP + L-Glutamyl 5-phosphate (R00239, EC 2.7.2.11). Catalysed by glutamate 5-kinase: proB (Awo_c19670).
Step 2: L-Glutamyl 5-phosphate <=> L-Glutamate 5-semialdehyde. L-Glutamate 5-semialdehyde + Orthophosphate + NADP+ <=> L-Glutamyl 5-phosphate + NADPH + H+ (R03313, EC 1.2.1.41). Catalysed by glutamate-5-semialdehyde dehydrogenase: proA (Awo_c26680).
Step 3: L-Glutamate 5-semialdehyde <=> (S)-1-Pyrroline-5-carboxylate. L-Glutamate 5-semialdehyde <=> (S)-1-Pyrroline-5-carboxylate + H2O (R03314). Non-enzymatic.
Step 4: (S)-1-Pyrroline-5-carboxylate <=> L-Proline. L-Proline + NADP+ <=> (S)-1-Pyrroline-5-carboxylate + NADPH + H+ (R01251, EC 1.5.1.2). Catalysed by pyrroline-5-carboxylate reductase: proC (Awo_c16410).

[Reaction sequence 28]
Step 1: Carbamoyl phosphate + L-Ornithine <=> L-Citrulline. Carbamoyl phosphate + L-Ornithine <=> Orthophosphate + L-Citrulline (R01398, EC 2.1.3.3). Catalysed by ornithine carbamoyltransferase: argF1 (Awo_c08620).
Step 2: L-Citrulline + L-Aspartate <=> N-(L-Arginino)succinate. ATP + L-Citrulline + L-Aspartate <=> AMP + Diphosphate + N-(L-Arginino)succinate (R01954, EC 6.3.4.5). Catalysed by argininosuccinate synthase: argG (Awo_c13540).
Step 3: N-(L-Arginino)succinate <=> L-Arginine + Fumarate. N-(L-Arginino)succinate <=> Fumarate + L-Arginine (R01086, EC 4.3.2.1). Catalysed by argininosuccinate lyase: argH (Awo_c13530).

[Reaction sequence 29]
Step 1: L-Serine <=> O-Acetyl-L-serine. L-Serine + Acetyl-CoA <=> O-Acetyl-L-serine + CoA (R00586, EC 2.3.1.30). Catalysed by serine O-acetyltransferase: sat (Awo_c04240).
Step 2: O-Acetyl-L-serine + Hydrogen sulfide <=> L-Cysteine. O-Acetyl-L-serine + Hydrogen sulfide <=> L-Cysteine + Acetate (R00897, EC 2.5.1.47). Catalysed by cysteine synthase: cysK1 (Awo_c00930), cysK3 (Awo_c26610).

[Reaction sequence 30]
Step 1: Acetyl-CoA <=> Acetyl phosphate. Acetyl-CoA + Orthophosphate <=> CoA + Acetyl phosphate (R00230, EC 2.3.1.8). Catalysed by putative phosphotransacetylase: pduL1 (Awo_c13200), pduL2 (Awo_c25830).
Step 2: Acetyl phosphate <=> Acetate. ATP + Acetate <=> ADP + Acetyl phosphate (R00315, EC 2.7.2.1). Catalysed by acetate kinase: ackA (Awo_c21260).

[Reaction sequence 31]
Step 1: UDP-glucose <=> UDP-glucuronate. UDP-glucose + H2O + 2 NAD+ <=> UDP-glucuronate + 2 NADH + 2 H+ (R00286, EC 1.1.1.22). Catalysed by UDPglucose 6-dehydrogenase: tuaD (Awo_c02250), rkpK (Awo_c13420), ugd (Awo_c20930).
Step 2: UDP-glucuronate <=> UDP-D-galacturonate (R01385, EC 5.1.3.6). Catalysed by UDP-glucuronate 4-epimerase: lspL (Awo_c20920).

[Reaction sequence 32]
Step 1: UDP-glucose <=> UDP-alpha-D-galactose (R00291, EC 5.1.3.2). Catalysed by UDP-glucose 4-epimerase: galE (Awo_c13790).
Step 2: UDP-alpha-D-galactose <=> UDP-alpha-D-galactofuranose (R00505, EC 5.4.99.9). Catalysed by UDP-galactopyranose mutase: glf (Awo_c12210).

[Reaction sequence 33 (genes listed for only part of it)]
Step 1: GTP <=> Formamidopyrimidine nucleoside triphosphate. GTP + H2O <=> Formamidopyrimidine nucleoside triphosphate (R00428, EC 3.5.4.16). Catalysed by GTP cyclohydrolase IA: folE (Awo_c10940).
Step 2: Formamidopyrimidine nucleoside triphosphate <=> 2,5-Diaminopyrimidine nucleoside triphosphate. Formamidopyrimidine nucleoside triphosphate + H2O <=> 2,5-Diaminopyrimidine nucleoside triphosphate + Formate (R05046, EC 3.5.4.16). Catalysed by GTP cyclohydrolase IA: folE.
Step 3: 2,5-Diaminopyrimidine nucleoside triphosphate <=> 2,5-Diamino-6-(5'-triphosphoryl-3',4'-trihydroxy-2'-oxopentyl)-amino-4-oxopyrimidine (R05048, EC 3.5.4.16). Catalysed by GTP cyclohydrolase IA: folE.
Step 4: 2,5-Diamino-6-(5'-triphosphoryl-3',4'-trihydroxy-2'-oxopentyl)-amino-4-oxopyrimidine <=> 7,8-Dihydroneopterin 3'-triphosphate. 7,8-Dihydroneopterin 3'-triphosphate + H2O <=> 2,5-Diamino-6-(5'-triphosphoryl-3',4'-trihydroxy-2'-oxopentyl)-amino-4-oxopyrimidine (R04639, EC 3.5.4.16). Catalysed by GTP cyclohydrolase IA: folE.
Step 5: 7,8-Dihydroneopterin 3'-triphosphate <=> Dihydroneopterin phosphate. Reaction R04638. No gene is listed for this step.
Step 6: Dihydroneopterin phosphate <=> 7,8-Dihydroneopterin. Reaction R04621. No gene is listed for this step.
* Alternative to steps 5-6: 7,8-Dihydroneopterin 3'-triphosphate <=> 7,8-Dihydroneopterin. 7,8-Dihydroneopterin 3'-triphosphate + 3 H2O <=> 7,8-Dihydroneopterin + 3 Orthophosphate (R04620, EC 3.1.3.1). Catalysed by alkaline phosphatase: Awo_c07020.
Step 7: 7,8-Dihydroneopterin <=> 6-(Hydroxymethyl)-7,8-dihydropterin. 7,8-Dihydroneopterin <=> Glycolaldehyde + 6-(Hydroxymethyl)-7,8-dihydropterin (R03504, EC 4.1.2.25). Catalysed by dihydroneopterin aldolase / 2-amino-4-hydroxy-6-hydroxymethyldihydropteridine diphosphokinase: folBK (Awo_c10910).
Step 8: 6-(Hydroxymethyl)-7,8-dihydropterin <=> 6-Hydroxymethyl-7,8-dihydropterin diphosphate. ATP + 6-(Hydroxymethyl)-7,8-dihydropterin <=> AMP + 6-Hydroxymethyl-7,8-dihydropterin diphosphate (R03503, EC 2.7.6.3). Catalysed by dihydroneopterin aldolase / 2-amino-4-hydroxy-6-hydroxymethyldihydropteridine diphosphokinase: folBK.
Step 9: From the product of step 7: 6-(Hydroxymethyl)-7,8-dihydropterin <=> Dihydropteroate. 6-(Hydroxymethyl)-7,8-dihydropterin + 4-Aminobenzoate <=> Dihydropteroate + H2O (R03066, EC 2.5.1.15). Catalysed by dihydropteroate synthase: folP (Awo_c10920).
Step 10: From the product of step 8: 6-Hydroxymethyl-7,8-dihydropterin diphosphate <=> Dihydropteroate. 6-Hydroxymethyl-7,8-dihydropterin diphosphate + 4-Aminobenzoate <=> Diphosphate + Dihydropteroate (R03067, EC 2.5.1.15). Catalysed by dihydropteroate synthase: folP.
Step 11: Dihydropteroate <=> Dihydrofolate. ATP + Dihydropteroate + L-Glutamate <=> ADP + Orthophosphate + Dihydrofolate (R02237, EC 6.3.2.12, 6.3.2.17). Catalysed by dihydrofolate synthase / folylpolyglutamate synthase: folC (Awo_c29780).
Step 12: Dihydrofolate <=> Tetrahydrofolate. Reaction R00936 or R00939. No gene is listed for this step.

[Reaction sequence 34 (genes listed for only part of it)]
Step 1: 5-Phospho-alpha-D-ribose 1-diphosphate + L-Glutamine <=> 5-Phosphoribosylamine. 5-Phosphoribosylamine + Diphosphate + L-Glutamate <=> L-Glutamine + 5-Phospho-alpha-D-ribose 1-diphosphate + H2O (R01072, EC 2.4.2.14). Catalysed by amidophosphoribosyltransferase: purF (Awo_c16360).
Step 2: 5-Phosphoribosylamine <=> 5'-Phosphoribosylglycinamide. ATP + 5-Phosphoribosylamine + Glycine <=> ADP + Orthophosphate + 5'-Phosphoribosylglycinamide (R04144, EC 6.3.4.13). Catalysed by phosphoribosylamine---glycine ligase: purD (Awo_c16400).
Step 3: 5'-Phosphoribosylglycinamide <=> 5'-Phosphoribosyl-N-formylglycinamide. 10-Formyltetrahydrofolate + 5'-Phosphoribosylglycinamide <=> Tetrahydrofolate + 5'-Phosphoribosyl-N-formylglycinamide (R04325, EC 2.1.2.2). Catalysed by phosphoribosylglycinamide formyltransferase 1: purN (Awo_c16380).
Step 4: 5'-Phosphoribosyl-N-formylglycinamide <=> 2-(Formamido)-N1-(5'-phosphoribosyl)acetamidine. ATP + 5'-Phosphoribosyl-N-formylglycinamide + L-Glutamine + H2O <=> ADP + Orthophosphate + 2-(Formamido)-N1-(5'-phosphoribosyl)acetamidine + L-Glutamate (R04463, EC 6.3.5.3). Catalysed by phosphoribosylformylglycinamidine synthase: purL (Awo_c16330).
Step 5: 2-(Formamido)-N1-(5'-phosphoribosyl)acetamidine <=> Aminoimidazole ribotide. ATP + 2-(Formamido)-N1-(5'-phosphoribosyl)acetamidine <=> ADP + Orthophosphate + Aminoimidazole ribotide (R04208, EC 6.3.3.1). Catalysed by phosphoribosylformylglycinamidine cyclo-ligase: purM (Awo_c16370).
Step 6: Aminoimidazole ribotide <=> 5-Carboxyamino-1-(5-phospho-D-ribosyl)imidazole. Reaction R07404. No gene is listed for this step.
Step 7: 5-Carboxyamino-1-(5-phospho-D-ribosyl)imidazole <=> 1-(5-Phospho-D-ribosyl)-5-amino-4-imidazolecarboxylate (R07405, EC 5.4.99.18). Catalysed by 5-(carboxyamino)imidazole ribonucleotide mutase: purE1 (Awo_c16340).
Step 8: 1-(5-Phospho-D-ribosyl)-5-amino-4-imidazolecarboxylate <=> 1-(5'-Phosphoribosyl)-5-amino-4-(N-succinocarboxamide)-imidazole. ATP + 1-(5-Phospho-D-ribosyl)-5-amino-4-imidazolecarboxylate + L-Aspartate <=> ADP + Orthophosphate + 1-(5'-Phosphoribosyl)-5-amino-4-(N-succinocarboxamide)-imidazole (R04591, EC 6.3.2.6). Catalysed by phosphoribosylaminoimidazole-succinocarboxamide synthase: purC (Awo_c16350).
Step 9: 1-(5'-Phosphoribosyl)-5-amino-4-(N-succinocarboxamide)-imidazole <=> 1-(5'-Phosphoribosyl)-5-amino-4-imidazolecarboxamide. 1-(5'-Phosphoribosyl)-5-amino-4-(N-succinocarboxamide)-imidazole <=> Fumarate + 1-(5'-Phosphoribosyl)-5-amino-4-imidazolecarboxamide (R04559, EC 4.3.2.2). Catalysed by adenylosuccinate lyase: purB.
Step 10: 1-(5'-Phosphoribosyl)-5-amino-4-imidazolecarboxamide <=> 1-(5'-Phosphoribosyl)-5-formamido-4-imidazolecarboxamide. 10-Formyltetrahydrofolate + 1-(5'-Phosphoribosyl)-5-amino-4-imidazolecarboxamide <=> Tetrahydrofolate + 1-(5'-Phosphoribosyl)-5-formamido-4-imidazolecarboxamide (R04560, EC 2.1.2.3). Catalysed by phosphoribosylaminoimidazolecarboxamide formyltransferase / IMP cyclohydrolase: purH (Awo_c16390).
Step 11: 1-(5'-Phosphoribosyl)-5-formamido-4-imidazolecarboxamide <=> IMP. IMP + H2O <=> 1-(5'-Phosphoribosyl)-5-formamido-4-imidazolecarboxamide (R01127, EC 3.5.4.10). Catalysed by phosphoribosylaminoimidazolecarboxamide formyltransferase / IMP cyclohydrolase: purH.

[Reaction sequence 35 (genes listed for only part of it)]
Step 1: CO2 + D-Ribulose 1,5-bisphosphate <=> 3-Phospho-D-glycerate. Reaction R00024. No gene is listed for this step.
Step 2: 3-Phospho-D-glycerate <=> 3-Phospho-D-glyceroyl phosphate. Reaction R01512 (pgk), as in step 7 of reaction sequence 5.
Step 3: 3-Phospho-D-glyceroyl phosphate <=> D-Glyceraldehyde 3-phosphate. Reaction R01061 (gap), as in step 6 of reaction sequence 5.
Step 4: D-Glyceraldehyde 3-phosphate <=> Glycerone phosphate. Reaction R01015 (tpiA2), as in step 5 of reaction sequence 5.
Step 5: D-Glyceraldehyde 3-phosphate + Glycerone phosphate <=> D-Fructose 1,6-bisphosphate. Reaction R01068 (fba5, fba1, fba4, Awo_c23270), as in step 4 of reaction sequence 5.
Step 6: D-Fructose 1,6-bisphosphate <=> D-Fructose 6-phosphate. D-Fructose 1,6-bisphosphate + H2O <=> D-Fructose 6-phosphate + Orthophosphate (R00762, EC 3.1.3.11). Catalysed by fructose-1,6-bisphosphatase III: fpb (Awo_c08060).
Step 7: D-Fructose 6-phosphate + D-Glyceraldehyde 3-phosphate <=> D-Erythrose 4-phosphate + D-Xylulose 5-phosphate (R01067, EC 2.2.1.1). Catalysed by transketolase: tktA1 (Awo_c03710), tktB1 (Awo_c03720), tktA2 (Awo_c12470), tktB2 (Awo_c12480), tktB3 (Awo_c23280), tktA3 (Awo_c23290), tktB4 (Awo_c23310), tktA4 (Awo_c23320).
Step 8: D-Erythrose 4-phosphate + Glycerone phosphate <=> Sedoheptulose 1,7-bisphosphate. Sedoheptulose 1,7-bisphosphate <=> Glycerone phosphate + D-Erythrose 4-phosphate (R01829, EC 4.1.2.13). Catalysed by fructose-bisphosphate aldolase, class I: fba5; fructose-bisphosphate aldolase, class II: fba1, fba4, Awo_c23270.

This pathway is Metabolic pathways - Acetobacterium woodii.
KEGG pathway awo01100
